# Cardiolipin Biosynthesis CL(i-12:0/a-13:0/i-13:0/i-21:0)[rac] (SMP0542158)

Organism: Bos taurus
Category: Metabolite Pathway / Metabolic
Propagated by homology from SMP0357018

## Description
Cardiolipin (CL) is an important component of the inner mitochondrial membrane where it constitutes about 20% of the total lipid composition. It is essential for the optimal function of numerous enzymes that are involved in mitochondrial energy metabolism (Wikipedia). Cardiolipin biosynthesis occurs mainly in the mitochondria, but there also exists an alternative synthesis route for CDP-diacylglycerol that takes place in the endoplasmic reticulum. This second route may supplement this pathway. All membrane-localized enzymes are coloured dark green in the image. First, dihydroxyacetone phosphate (or glycerone phosphate) from glycolysis is used by the cytosolic enzyme glycerol-3-phosphate dehydrogenase [NAD(+)] to synthesize sn-glycerol 3-phosphate. Second, the mitochondrial outer membrane enzyme glycerol-3-phosphate acyltransferase esterifies an acyl-group to the sn-1 position of sn-glycerol 3-phosphate to form 1-acyl-sn-glycerol 3-phosphate (lysophosphatidic acid or LPA). Third, the enzyme 1-acyl-sn-glycerol-3-phosphate acyltransferase converts LPA into phosphatidic acid (PA or 1,2-diacyl-sn-glycerol 3-phosphate) by esterifying an acyl-group to the sn-2 position of the glycerol backbone. PA is then transferred to the inner mitochondrial membrane to continue cardiolipin synthesis. Fourth, magnesium-dependent phosphatidate cytidylyltransferase catalyzes the conversion of PA into CDP-diacylglycerol. Fifth, CDP-diacylglycerol--glycerol-3-phosphate 3-phosphatidyltransferase synthesizes phosphatidylglycerophosphate (PGP). Sixth, phosphatidylglycerophosphatase and protein-tyrosine phosphatase dephosphorylates PGP to form phosphatidylglycerol (PG). Last, cardiolipin synthase catalyzes the synthesis of cardiolipin by transferring a phosphatidyl group from a second CDP-diacylglycerol to PG. It requires a divalent metal cation cofactor.

## Proteins
Glycerol-3-phosphate dehydrogenase [NAD(+)], cytoplasmic (GPD1, Q5EA88); Glycerol-3-phosphate dehydrogenase [NAD(+)], cytoplasmic (GPD1, Q2HJE6); Phosphatidate cytidylyltransferase 2 (CDS2, A0JNC1); CDP-diacylglycerol--glycerol-3-phosphate 3-phosphatidyltransferase, mitochondrial (PGS1, Q2KJ28); Glycerol-3-phosphate acyltransferase; 1-Acyl-sn-glycerol-3-phosphate acyltransferase epsilon; Phosphatidylglycerophosphatase and protein-tyrosine phosphatase 1; Cardiolipin synthase

## Genes in the diagram
GPAM, AGPAT4, PTPMT1, CRLS1

## Metabolites
Anteisotridecanoyl-CoA; CDP-DG(i-12:0/a-13:0); CDP-DG(i-13:0/i-21:0); Coenzyme A; Cytidine monophosphate; Cytidine triphosphate; Dihydroxyacetone phosphate; Glycerol 3-phosphate; Hydrogen Ion; Isododecanoyl-CoA; LysoPA(i-12:0/0:0); NAD; NADH; PA(i-12:0/a-13:0); PG(16:0/16:0); PGP(i-12:0/a-13:0); Phosphate; Pyrophosphate; Water

## Reactions among these elements
1. Dihydroxyacetone phosphate + NADH => Glycerol 3-phosphate + NAD; catalysed by Glycerol-3-phosphate dehydrogenase [NAD(+)], cytoplasmic (GPD1)
2. Isododecanoyl-CoA + Glycerol 3-phosphate => Coenzyme A + LysoPA(i-12:0/0:0); catalysed by Glycerol-3-phosphate acyltransferase
3. LysoPA(i-12:0/0:0) + Anteisotridecanoyl-CoA => PA(i-12:0/a-13:0) + Coenzyme A; catalysed by 1-Acyl-sn-glycerol-3-phosphate acyltransferase epsilon
4. Cytidine triphosphate + PA(i-12:0/a-13:0) => Pyrophosphate + CDP-DG(i-12:0/a-13:0); catalysed by Phosphatidate cytidylyltransferase 2
5. CDP-DG(i-12:0/a-13:0) + Glycerol 3-phosphate => PGP(i-12:0/a-13:0) + Cytidine monophosphate; catalysed by CDP-diacylglycerol--glycerol-3-phosphate 3-phosphatidyltransferase, mitochondrial

## References
PMID 16305752, PMID 16276094, PMID 19393038